nitrate reduction IX (dissimilatory) in an organism or community that the file does not name
Subsystem of L_lactis_310 (DriesClose/Validation-PaRMMoSaHN), a genome-scale metabolic model of an organism or community that the file does not name. It holds 7 reactions and 1 gene.

reaction | equation | compartment | EC | gene rule | PMID
rxn05739_c0: glycerol-3-phosphate dehydrogenase (menaquinone 7) | Glycerol-3-phosphate + Menaquinone 7 => Glycerone-phosphate + mql7 | cytosol | 1.1.5.3 | MAHDIM_07115 | -
rxn08556_c0: sn-glycerol 3-phosphate:ubiquinone-8 oxidoreductase | Glycerol-3-phosphate + Ubiquinone-8 => Glycerone-phosphate + Ubiquinol-8 | cytosol | 1.1.5.3 | MAHDIM_07115 | -
rxn08557_c0: glycerol-3-phosphate dehydrogenase (menaquinone-8) | Glycerol-3-phosphate + Menaquinone 8 => Glycerone-phosphate + Menaquinol 8 | cytosol | 1.1.5.3 | MAHDIM_07115 | -
rxn08558_c0: anaerobic glycerol-3-phosphate dehydrogenase | Glycerol-3-phosphate + 2-Demethylmenaquinone 8 => Glycerone-phosphate + 2-Demethylmenaquinol 8 | cytosol | 1.1.5.3 | MAHDIM_07115 | -
rxn13709_c0: glycerol-3-phosphate dehydrogenase (methylmenaquinone 7) | Glycerol-3-phosphate + methylmenaquinone 7 => Glycerone-phosphate + methymenaquinol 7 | cytosol | 1.1.5.3 | MAHDIM_07115 | -
rxn14017_c0: sn-glycerol 3-phosphate:ubiquinone oxidoreductase | Glycerol-3-phosphate + Q => Glycerone-phosphate + QH2 | cytosol | 1.1.5.3 | MAHDIM_07115 | -
rxn14229_c0: sn-glycerol 3-phosphate:quinone oxidoreductase | Glycerol-3-phosphate + Chinone => Glycerone-phosphate + Quinol | cytosol | 1.1.5.3 | MAHDIM_07115 | -